Carbohydrates and related molecules in Bacillus jeddahensis JCE
Subsystem of EMBL GEMs Bacillus jeddahensis JCE, a genome-scale metabolic model of Bacillus jeddahensis JCE. It holds 14 reactions and 10 genes.
The model file names no subsystems; reactions are grouped by the subsystem or pathway that their identifiers have in BiGG, VMH, KEGG or MetaCyc, so a group may be only a fragment of its pathway.

1. Aldehyde dehydrogenase  propanal  NAD (ALDD3)
   H2O + NAD+ + Propanal → 2 H+ + NADH + Propionate (n-C3:0)  (cytosol)
   Genes: WP_040205740.1

2. Aldehyde dehydrogenase  aminoacetaldehyde  NAD (ALDD31_1)
   H2O + NAD+ + Aminoacetaldehyde → Glycine + H+ + NADH  (cytosol)
   Genes: WP_040205740.1

3. Aldehyde dehydrogenase  hexanal  NAD (ALDD6), EC 1.2.1.3, 1.2.1.36, 1.2.1.48
   H2O + NAD+ + Hexanal → 2 H+ + Hexanoate (n-C6:0) + NADH  (cytosol)
   Genes: WP_040205740.1

4. Arabinose reductase (ARABRr), EC 1.1.1.2, 1.1.1.21
   L-Arabinose + H+ + NADPH ⇌ NADP+ + L Arabinitol  (cytosol)
   Genes: WP_040205155.1 or WP_040205972.1

5. Beta glucosidase  cellobiose (BG_CELLB), EC 3.2.1.21, 3.2.1.74
   H2O + Cellobiose → 2 D-Glucose  (extracellular space)
   Genes: WP_040207406.1

6. Beta glucosidase  methyl alpha D glucoside (BG_MADG), EC 3.2.1.21
   H2O + Alpha Methyl D glucoside → D-Glucose + Methanol  (extracellular space)
   Genes: WP_040207406.1

7. Beta glucosidase (BG_MBDG), EC 3.2.1.21
   H2O + Beta Methylglucoside → D-Glucose + Methanol  (extracellular space)
   Genes: WP_040207406.1

8. FORAMD, EC 3.5.1.49
   H2O + Formamide → Formate + Ammonium  (cytosol)

9. Glyoxalate carboligase (GLXCBL), EC 4.1.1.47
   2 Glyoxylate + H+ → CO2 + 2 Hydroxy 3 oxopropanoate  (cytosol)

10. 2 hydroxy 3 oxopropionate reductase  NAD (HOXPRx), EC 1.1.1, 1.1.1.60
   (R)-Glycerate + NAD+ ⇌ H+ + NADH + 2 Hydroxy 3 oxopropanoate  (cytosol)
   Genes: WP_040204704.1

11. Gluconokinase (GNKr), EC 2.7.1.12
   ATP + D Gluconate → 6-Phospho-D-gluconate + ADP + H+  (cytosol)
   Genes: WP_040206153.1

12. Inositol catabolic reactions  lumped (INSCR)
   ATP + 2-Inosose → ADP + Dihydroxyacetone phosphate + 2 H+ + Malonate semialdehyde  (cytosol)

13. Salicin 6 phosphate glucohydrolase (S6PG), EC 3.2.1.86
   H2O + Salicin 6-phosphate → D-Glucose 6-phosphate + 2 Hydroxymethyl phenol  (cytosol)
   Genes: WP_040203959.1 or WP_040207406.1

14. Succinate dehydrogenase (SUCD5_BS)
   FADH2 [cytosol] + 2 H+ [extracellular space] + Menaquinone 7 [cytosol] → FAD [cytosol] + 2 H+ [cytosol] + Menaquinol 7 [cytosol]
   Genes: WP_040207733.1 and WP_040207734.1 and WP_040207735.1